MetaCyc:gamma-glutamyl cycle (plant pathway) in an organism or community that the file does not name
Subsystem of Model Exported from COBRA Toolbox (emilpaulitz/PCM), a genome-scale metabolic model of an organism or community that the file does not name. It holds 3 reactions and 4 genes.

reaction | equation | compartment | EC | gene rule | PMID
R00899: L-cysteinylglycine dipeptidase | H2O, water + Cys-Gly => Glycine + Cysteine | chloroplast | 3.4.11.1, 3.4.11.2, 3.4.11.23, 3.4.13.- | At4g30910 or At4g30920 | -
R00497: gamma-L-glutamyl-L-cysteine:glycine ligase (ADP-forming) | Adenosine 5-triphosphate + Glycine + gamma-L-Glutamyl-L-cysteine => Adenosine 5-diphosphate + Orthophosphate + Glutathione + 2 H+, proton | chloroplast | 6.3.2.3 | At5g27380 | -
R00894: L-glutamate:L-cysteine gamma-ligase (ADP-forming) | Adenosine 5-triphosphate + Glutamate + Cysteine => Adenosine 5-diphosphate + Orthophosphate + gamma-L-Glutamyl-L-cysteine | chloroplast | 6.3.2.2 | ATBla_1_4G29940 | -

Genes: ATBla_1_4G29940, At5g27380, At4g30910, At4g30920